One subsystem of SoFBA (taritkonuntakiet/dphil-fba-models), a genome-scale metabolic model of an organism or community that the file does not name: 4 reactions and 3 genes.

- 0.9 ATP + HOMO-SER + 0.1 aATP => 0.8 ADP + 0.2 aADP + O-PHOSPHO-L-HOMOSERINE + 0.9 H+ in the compartment p. HOMOSERKIN-RXN:Homoserine kinase (EC 2.7.1.39), encoded by SOLYC04G008760.1.
- H2O + O-PHOSPHO-L-HOMOSERINE => Pi + THR in the compartment p. THRESYN-RXN:Threonine synthase (EC 4.2.3.1), encoded by (SOLYC06G062840.2) or (SOLYC03G121910.1).
- 0.9 ATP + 0.1 aATP + HOMO-SER => 0.9 H+ + 0.2 aADP + O-PHOSPHO-L-HOMOSERINE + 0.8 ADP in the compartment p. HOMOSERKIN-RXN:Homoserine kinase (EC 2.7.1.39), encoded by SOLYC04G008760.1.
- O-PHOSPHO-L-HOMOSERINE + H2O => THR + Pi in the compartment p. THRESYN-RXN:Threonine synthase (EC 4.2.3.1), encoded by (SOLYC06G062840.2) or (SOLYC03G121910.1).

Genes: SOLYC06G062840.2, SOLYC03G121910.1, SOLYC04G008760.1

Subsystem: threonine biosynthesis from homoserine